Path2Models BMID000000141887: C5-Branched dibasic acid metabolism
Organism: Frankia alni (strain ACN14a)
5 reactions and 9 genes.
The model assigns no subsystems; reactions are grouped by the KEGG pathway of their KEGG reaction, so a group may be only a fragment of its pathway. Arrows are two-way because the pipeline did not curate directions.

1. R03898 (MNXR15483_i), EC 4.2.1.35
   H2O + citraconate(2-) <-> D-erythro-3-methylmalate(2-)  (intracellular)
   Genes: FRAAL5828 or FRAAL5829
   KEGG R03898

2. (2R,3S)-3-methylmalate:NAD+ oxidoreductase (MNXR14719_i), EC 1.1.1.85, 1.1.1.n5
   NADH(2-) + CO(2) + 2-oxobutanoate <-> D-erythro-3-methylmalate(2-) + NAD(+)  (intracellular)
   Genes: FRAAL5843
   KEGG R00994

3. (R)-2-Methylmalate hydro-lyase (MNXR7636_i), EC 4.2.1.35
   H2O + citraconate(2-) <-> D-citramalate(2-)  (intracellular)
   Genes: FRAAL5828 or FRAAL5829
   KEGG R03896

4. pyruvate:pyruvate acetaldehydetransferase (decarboxylating) (MNXR392_i), EC 2.2.1.6, 4.1.3.18
   H(+) + 2 pyruvate <-> CO(2) + 2-acetyllactate  (intracellular)
   Genes: FRAAL5850 or FRAAL5851 or MetaCyc_GJ82_5754_MONOMER or MetaCyc_GJ82_5755_MONOMER
   KEGG R00006, R00226

5. Itaconate:CoA ligase (ADP-forming) (MNXR3139_i), EC 6.2.1.5
   CoA + itaconate(2-) + ATP <-> itaconyl-CoA(5-) + ADP + phosphate  (intracellular)
   Genes: FRAAL1156 or FRAAL1157
   KEGG R02404